One subsystem of Treg_SpecificModel_matlab (HelikarLab/COMO), a genome-scale metabolic model of Homo sapiens: 1582 reactions and 213 genes (part 4 of 12).

- 5-Guanidino-2-Oxopentanoic Acid [cytoplasm] ⇌ 5-Guanidino-2-Oxopentanoic Acid [extracellular]. Transport of 5-Guanidino-2-Oxopentanoic Acid, Extracellular, no gene assigned. No evidence found for such reaction, so diffusion assumed.
- 5-Hydroxy Omeprazole [extracellular] ⇌ 5-Hydroxy Omeprazole [cytoplasm]. Xenobiotic transport, no gene assigned. unknown mechanism, related cyp P450 metabolism reactions NJ
- 5(S)-Hydroperoxyeicosatetraenoic Acid [cytoplasm] + ATP [cytoplasm] + H2O [cytoplasm] → 5(S)-Hydroperoxyeicosatetraenoic Acid [extracellular] + ADP [cytoplasm] + H+ [cytoplasm] + Orthophosphate [cytoplasm]. Transport of 5(S)-HPETE, Active Transport (EC 3.1.1.4), no gene assigned. Energy required for efflux of long chain fatty acids. We surmised that E. coli already possesses the ability to secrete FFA via native drug efflux pumps or other transport machinery and sought to identify the genes responsible in this study such that they could be overexpressed to allow improved production of FFA.
- 5(S)-Hydroperoxyeicosatetraenoic Acid [cytoplasm] ⇌ 5(S)-Hydroperoxyeicosatetraenoic Acid [extracellular]. Transport of 5(S)-HPETE, Diffusion, no gene assigned. no evidence for such reaction,diffusion is assumed.
- 5-Methylthioadenosine [extracellular] ⇌ 5-Methylthioadenosine [cytoplasm]. Transport of 5-S-methyl-5-thioadenosine, no gene assigned.
- 5-Hydroxyhexanoic Acid [cytoplasm] → 5-Hydroxyhexanoic Acid [extracellular]. Transport of 5-Hydroxy-Hexanoate, Extracellular, no gene assigned. no evidence found for such reaction, but detected in blood, feces, and urine (HMDB00525)
- 5-Oxoprolinate [extracellular] + 2 Sodium [extracellular] ⇌ 5-Oxoprolinate [cytoplasm] + 2 Sodium [cytoplasm]. Transport of 5-oxoprolinate, no gene assigned.
- 6-Hydroxymelatonin [cytoplasm] → 6-Hydroxymelatonin [extracellular]. 6-Hydroxymelatonin Diffusion, Cytosol, no gene assigned. Alliphatic metabolite, like melatonin, which facilitates passive diffusion across cell membranes. Melatonin derivative and synthsied by the pineal gland and released through passive diffusion.
- 6-Beta-Hydroxy Testosterone [cytoplasm] ⇌ 6-Beta-Hydroxy Testosterone [extracellular]. Hydroxylated testosterone transport, no gene assigned. unknown mechanism, inactivated testosterone needs to be exported NJ
- 7-Dehydrochenodeoxycholic acid; 7oxo-3alpha-hydroxy-5beta-cholan-24-oic acid [extracellular] + 2 Sodium [extracellular] → 7-Dehydrochenodeoxycholic acid; 7oxo-3alpha-hydroxy-5beta-cholan-24-oic acid [cytoplasm] + 2 Sodium [cytoplasm]. 7-Dehydrochenodeoxycholic acid transport via sodium cotransport, encoded by ((SLC10A1)) or ((SLC10A2)). The Na+-taurocholic acid co-transporting polypeptide (NTCP; SLC10A1) is one of the main transporters on the sinusoidal membrane of the hepatocytes. The apical sodium dependent bile acid transporter (ASBT; SLC10A2) is the major transporter on the brush border membrane of  the ileal enterocyte. AH
- 7-Dehydrocholic acid; 7-Oxodeoxycholic acid; 7oxo-3alpha,12alpha-Dihydroxy-5beta-cholan-24-oic acid [extracellular] + 2 Sodium [extracellular] → 7-Dehydrocholic acid; 7-Oxodeoxycholic acid; 7oxo-3alpha,12alpha-Dihydroxy-5beta-cholan-24-oic acid [cytoplasm] + 2 Sodium [cytoplasm]. 7-Dehydrocholic acid transport via sodium cotransport, encoded by ((SLC10A1)) or ((SLC10A2)). The Na+-taurocholic acid co-transporting polypeptide (NTCP; SLC10A1) is one of the main transporters on the sinusoidal membrane of the hepatocytes. The apical sodium dependent bile acid transporter (ASBT; SLC10A2) is the major transporter on the brush border membrane of  the ileal enterocyte. AH
- Cholesta-5,7-Dien-3Beta-Ol [cytoplasm] + ATP [cytoplasm] + H2O [cytoplasm] → Cholesta-5,7-Dien-3Beta-Ol [extracellular] + ADP [cytoplasm] + H+ [cytoplasm] + Orthophosphate [cytoplasm]. Transport of Cholesta-5, 7-Dien-3Beta-Ol, Active Transport (EC 3.1.1.4), no gene assigned. no evidence for such reaction, transport mechanism similar to cholesterol is assumed.
- Cholesta-5,7-Dien-3Beta-Ol [cytoplasm] ⇌ Cholesta-5,7-Dien-3Beta-Ol [extracellular]. Transport of Cholesta-5, 7-Dien-3Beta-Ol, Diffusion, no gene assigned. no evidence for such reaction,diffusion is assumed.
- 7-Ketolithocholate [cytoplasm] + ATP [cytoplasm] + H2O [cytoplasm] → 7-Ketolithocholate [extracellular] + ADP [cytoplasm] + H+ [cytoplasm] + Orthophosphate [cytoplasm]. Transport of 7-Ketolithocholate, Active Transport, encoded by ABCB11 or ABCC3 or ABCC11.
- 7-Ketolithocholate [cytoplasm] + Sodium [cytoplasm] ⇌ 7-Ketolithocholate [extracellular] + Sodium [extracellular]. Transport of 7-Ketolithocholate, Sodium Symport, encoded by SLC10A1.
- 7-Hydroxy-Octanoate [cytoplasm] → 7-Hydroxy-Octanoate [extracellular]. Transport of 7-Hydroxy-Octanoate, Extracellular, no gene assigned. no evidence found for such reaction, but detected in urine (HMDB00486)
- Ammonioacetone [extracellular] ⇌ Ammonioacetone [cytoplasm]. Assumed Passive Diffusion into Extracellular Space, no gene assigned. no evidence found for specific transporter
- D-Arabitol [extracellular] ⇌ D-Arabitol [cytoplasm]. D-Arabitol Transport via Diffusion, no gene assigned. pentose sugar, same as ribose
- D-Arabitol [extracellular] + H+ [extracellular] ⇌ D-Arabitol [cytoplasm] + H+ [cytoplasm]. ABT_Dt2, no gene assigned. pentose sugar, same as ribose
- L-Arabinitol [cytoplasm] → L-Arabinitol [extracellular]. ABTti, no gene assigned.
- Acetaldehyde [extracellular] ⇌ Acetaldehyde [cytoplasm]. Acetaldehyde reversible transport, no gene assigned.
- Acetone [extracellular] + H+ [extracellular] ⇌ Acetone [cytoplasm] + H+ [cytoplasm]. Acetone transport via proton symport, encoded by SLC16A1 or SLC16A3 or SLC16A7.
- Type Iiia Glycolipid [extracellular] ⇌ Type Iiia Glycolipid [cytoplasm]. Blood group intracellular transport, no gene assigned. unknown mechanism, however these blood groups need to make it to the extracellular surface of cells NJ
- Type Iiiab [extracellular] ⇌ Type Iiiab [cytoplasm]. Blood group intracellular transport, no gene assigned. unknown mechanism, however these blood groups need to make it to the extracellular surface of cells NJ
- N-Acetyl-D-Galactosamine [cytoplasm] → N-Acetyl-D-Galactosamine [extracellular]. N-Acetylgalactosamine Export, no gene assigned. Systematic prediction of health-relevant human-microbial co-metabolism through a computational framework
- N-Acetyl-L-Glutamate [cytoplasm] ⇌ N-Acetyl-L-Glutamate [extracellular]. Transport of N-Acetyl-L-Glutamate, Diffusion, no gene assigned. no evidence for such reaction,diffusion is assumed.
- Acetyl-Glycine [cytoplasm] ⇌ Acetyl-Glycine [extracellular]. Extracellular Transport of Acetyl-Glycine, no gene assigned. diffusion of acetylglycine for secretion into blood
- Acetylhomoserine [cytoplasm] ⇌ Acetylhomoserine [extracellular]. Transport of Acetyl Homoserine, Extracellular, no gene assigned. no evidence for such reaction, diffusion is assumed.
- Acetyl Isoleucine (Chemspider Id: 9964364) [cytoplasm] ⇌ Acetyl Isoleucine (Chemspider Id: 9964364) [extracellular]. Transport of Acetyl Isoleucine, Extracellular, no gene assigned. no evidence for such reaction, diffusion is assumed.
- N-Acetylleucine [cytoplasm] ⇌ N-Acetylleucine [extracellular]. Transport of Acetyl Leucine, Extracellular, no gene assigned. no evidence for such reaction, diffusion is assumed.
- Acetyl-L-Lysine [mitochondrion] ⇌ Acetyl-L-Lysine [cytoplasm]. Intracellular Transport of Acetyl-Lysine, no gene assigned. no evidence for such reaction,diffusion is assumed.
- Acetyl-L-Lysine [cytoplasm] ⇌ Acetyl-L-Lysine [extracellular]. Transport of Acetyl-Lysine, Extracellular, no gene assigned. no evidence for such reaction,diffusion is assumed.
- Sialyl-(1,3)-Sialyl-(2,6)-Galactosylgloboside [cytoplasm] ⇌ Sialyl-(1,3)-Sialyl-(2,6)-Galactosylgloboside [extracellular]. ACN13ACNGALGBSIDEte, no gene assigned. PMID 8206147. unknown mechanism for transport - intracellular transport occurs, most details are unknown - see for example Varki glycobiology text or numerous reviews (PMID: 8206147) - extracellular transport is also made available since metabolites can get to outer plasma membrane NJ
- Salyl-(2,3)-Sialyl-(2,6)-Galactosylgloboside [cytoplasm] ⇌ Salyl-(2,3)-Sialyl-(2,6)-Galactosylgloboside [extracellular]. ACN23ACNGALGBSIDEte, no gene assigned. PMID 8206147. unknown mechanism for transport - intracellular transport occurs, most details are unknown - see for example Varki glycobiology text or numerous reviews (PMID: 8206147) - extracellular transport is also made available since metabolites can get to outer plasma membrane NJ
- 3',8'-LD1 [extracellular] ⇌ 3',8'-LD1 [cytoplasm]. Blood group intracellular transport, no gene assigned. unknown mechanism, however these blood groups need to make it to the extracellular surface of cells NJ
- Disialyl-Galactosylgloboside [cytoplasm] ⇌ Disialyl-Galactosylgloboside [extracellular]. ACNACNGALGBSIDEte, no gene assigned. PMID 8206147. unknown mechanism for transport - intracellular transport occurs, most details are unknown - see for example Varki glycobiology text or numerous reviews (PMID: 8206147) - extracellular transport is also made available since metabolites can get to outer plasma membrane NJ
- Vi3Neuac-Nlc6Cer [extracellular] ⇌ Vi3Neuac-Nlc6Cer [cytoplasm]. Blood group intracellular transport, no gene assigned. unknown mechanism, however these blood groups need to make it to the extracellular surface of cells NJ
- N(2)-Acetyl-L-Ornithine [cytoplasm] ⇌ N(2)-Acetyl-L-Ornithine [extracellular]. Diffusion of N(2)-Acetyl-L-Ornithine, no gene assigned. no evidence for such reaction, diffusion assumed.
- Acetyl-Threonine [cytoplasm] ⇌ Acetyl-Threonine [extracellular]. Extracellular Transport of Acetyl-Threonine, no gene assigned. diffusion of acetyl-threonine for secretion into blood
- N-Acetyl-Tyrosine [cytoplasm] → N-Acetyl-Tyrosine [extracellular]. Secretion of N-Acetyl-Tyrosine, no gene assigned. N-acetyl-tyrosine is a urinary biomarker for IEMs
- Adenosine [extracellular] + H+ [extracellular] ⇌ Adenosine [cytoplasm] + H+ [cytoplasm]. ADNCNT3tc, encoded by SLC28A3 or SLC29A4.
- Adenosine [extracellular] ⇌ Adenosine [cytoplasm]. Adenosine facilated transport in cytosol, encoded by SLC29A2 or SLC29A1.
- Adipic Acid [cytoplasm] ⇌ Adipic Acid [extracellular]. Transport of Adipic Acid, Diffusion, no gene assigned. simple diffusion of fatty acids freely across membranes
- 2-Hydroxyadipic Acid [cytoplasm] ⇌ 2-Hydroxyadipic Acid [extracellular]. Secretion of 2-Hydroxyadipic Acid, no gene assigned. no evidence for such reaction,diffusion is assumed.
- Adenosine-5'-Diphosphate-Ribose [extracellular] → Adenosine-5'-Diphosphate-Ribose [cytoplasm]. ADPribose transport, encoded by CD38.
- Adrenaline [extracellular] ⇌ Adrenaline [cytoplasm]. Adrenaline (epinephrine) transport, uniport, no gene assigned. taken from RBC model
- Aflatoxin B1 [extracellular] ⇌ Aflatoxin B1 [cytoplasm]. Xenobiotic transport, no gene assigned. unknown mechanism, related cyp P450 metabolism reactions NJ
- Agmatine [cytoplasm] ⇌ Agmatine [extracellular]. Transport of Agmatinium into Extracellular Space, encoded by SLC22A2. Moreover,  the  experiment  clearly  documents  that  ag-matine transport also works from inside to outside the cell. The  transport  mechanism  was  independent  of  Na+. However, from our point of view, the agmatinetransport  mechanism  in  rat  brain  may  well  correspond  toeither OCT2 or EMT. Thus, protonation of the amino group of agmatine dependsvery  much  on  pH.  For  example,  the  fraction  of  agmatinemolecules with a single positive charge will be 2.6% at pH 7.5and 21% at pH 8.5. If agmatine2was the substrate, thenuptake velocity should decline with increasing pH. However,the op
- 3Alpha-Hydroxy-5Beta-Androstan-17-One 3-Glucosiduronic Acid [cytoplasm] + ATP [cytoplasm] + H2O [cytoplasm] → ADP [cytoplasm] + 3Alpha-Hydroxy-5Beta-Androstan-17-One 3-Glucosiduronic Acid [extracellular] + H+ [cytoplasm] + Orthophosphate [cytoplasm]. Glucuronidated compound transport (EC 2.6.1.44), encoded by ABCC1. for MDR transport NJ
- 3Alpha-Hydroxy-5Beta-Androstan-17-One [cytoplasm] + ATP [cytoplasm] + H2O [cytoplasm] → ADP [cytoplasm] + 3Alpha-Hydroxy-5Beta-Androstan-17-One [extracellular] + H+ [cytoplasm] + Orthophosphate [cytoplasm]. Transport of 3Alpha-Hydroxy-5Beta-Androstan-17-One, Extracellular, encoded by ABCB1. Our studies indicate that several sex-steroid hormones are substrates for P-gp-mediated transport and are also able to induce P-gp expression at both the protein and mRNA level in vitro. Stimulation of P-gp ATPase catalytic activity by steroid hormones was also observed, suggesting physical interactions and identifying a need for further investigations to understand the in vivo effects of endogenous and synthetic steroid hormones on the expression and function of P-gp.
- 3Alpha-Hydroxy-5Beta-Androstan-17-One [cytoplasm] ⇌ 3Alpha-Hydroxy-5Beta-Androstan-17-One [extracellular]. HMR 9178, no gene assigned.
- S-Adenosyl-L-Homocysteine [extracellular] ⇌ S-Adenosyl-L-Homocysteine [cytoplasm]. Transport of S-adenosyl-L-homocysteine, no gene assigned.
- 5-Amino-1-(5-Phospho-D-Ribosyl)Imidazole-4-Carboxamide [extracellular] ⇌ 5-Amino-1-(5-Phospho-D-Ribosyl)Imidazole-4-Carboxamide [cytoplasm]. Transport of 5-amino-1-(5-phospho-D-ribosyl)imidazole-4-carboxamide(2-), no gene assigned.
- D-Alanyl-D-Alanine [extracellular] + H+ [extracellular] → D-Alanyl-D-Alanine [cytoplasm] + H+ [cytoplasm]. Transport of Alanylalanine by the apical PEPT1 amino acid transporters across the brush border cells of the enterocytes of the intestine and renal cells, encoded by SLC15A1. PMID 10330047. PEPT1 appears to transport all di- and tri- peptides across the brush border of the intestinal cells (Sareen S. Gropper, Jack L. Smith, James L. Groff (2009) Advanced nutrition and human metabolism, Wadsworth cengage learning, 5th edition, page 193). PEPT1 is expressed highly in intestinal cells where as PEPT2 is localized to renal cells (PMID: 10330047).
- Alanyl-Arginyl-Cysteine [extracellular] + H+ [extracellular] ⇌ Alanyl-Arginyl-Cysteine [cytoplasm] + H+ [cytoplasm]. Transport of AlaArgCys, Extracellular, encoded by SLC15A1 or SLC15A2.
- Alanyl-Arginyl-Glycine [extracellular] + H+ [extracellular] ⇌ Alanyl-Arginyl-Glycine [cytoplasm] + H+ [cytoplasm]. Transport of AlaArgGly, Extracellular, encoded by SLC15A1 or SLC15A2.
- Alanyl-Asparaginyl-Leucine [extracellular] + H+ [extracellular] ⇌ Alanyl-Asparaginyl-Leucine [cytoplasm] + H+ [cytoplasm]. Transport of AlaAsnLeu, Extracellular, encoded by SLC15A1 or SLC15A2.
- Alanyl-Glycyl-Lysine [extracellular] + H+ [extracellular] ⇌ Alanyl-Glycyl-Lysine [cytoplasm] + H+ [cytoplasm]. Transport of AlaGlyLys, Extracellular, encoded by SLC15A1 or SLC15A2.
- Alanyl-Histidyl-Alanine [extracellular] + H+ [extracellular] ⇌ Alanyl-Histidyl-Alanine [cytoplasm] + H+ [cytoplasm]. Transport of AlaHisAla, Extracellular, encoded by SLC15A1 or SLC15A2.
- Alanyl-Lysine-Threonine [extracellular] + H+ [extracellular] ⇌ Alanyl-Lysine-Threonine [cytoplasm] + H+ [cytoplasm]. Transport of AlaLysThr, Extracellular, encoded by SLC15A1 or SLC15A2.
- Aldosterone [cytoplasm] ⇌ Aldosterone [extracellular]. Aldosterone transport, no gene assigned. specific mechanism not known NJ
- Allantoin [cytoplasm] ⇌ Allantoin [extracellular]. ALLTNt, no gene assigned. no evidence for such reaction, diffusion assumed.
- S-Adenosylmethioninamine [cytoplasm] ⇌ S-Adenosylmethioninamine [extracellular]. Assumed Passive Diffusion into Extracellular Space, no gene assigned. This is a clear indication for a competitive mode of interaction suggesting that SAM is accepted as transport substrate and hence may use equilibrative nucleoside carrier systems to cross the BBB.
- S-Adenosyl-L-Methionine [cytoplasm] ⇌ S-Adenosyl-L-Methionine [extracellular]. Transport of S-Adenosyl-L-Methionine, Paracellular Transport, no gene assigned. This low cell accumulation supports the finding of paracellular transport as the only mode of cell membrane transport. Increased hepatocellular protection for SAMe may be accomplished by converting SAMe to a more lipid-soluble prodrug.
- 19-Hydroxyandrost-4-Ene-3,17-Dione [cytoplasm] ⇌ 19-Hydroxyandrost-4-Ene-3,17-Dione [extracellular]. Secretion of 19-Hydroxyandrost-4-Ene-3, 17-Dione, no gene assigned. no evidence for such reaction,diffusion is assumed.
- 5Alpha-Androstane-3,17-Dione [cytoplasm] + ATP [cytoplasm] + H2O [cytoplasm] → ADP [cytoplasm] + 5Alpha-Androstane-3,17-Dione [extracellular] + H+ [cytoplasm] + Orthophosphate [cytoplasm]. Transport of 5Alpha-Androstane-3, 17-Dione, Extracellular, encoded by ABCB1. Our studies indicate that several sex-steroid hormones are substrates for P-gp-mediated transport and are also able to induce P-gp expression at both the protein and mRNA level in vitro. Stimulation of P-gp ATPase catalytic activity by steroid hormones was also observed, suggesting physical interactions and identifying a need for further investigations to understand the in vivo effects of endogenous and synthetic steroid hormones on the expression and function of P-gp.
- Androst-4-Ene-3,17-Dione [cytoplasm] + ATP [cytoplasm] + H2O [cytoplasm] → ADP [cytoplasm] + Androst-4-Ene-3,17-Dione [extracellular] + H+ [cytoplasm] + Orthophosphate [cytoplasm]. Transport of Androst-4-Ene-3, 17-Dione, Extracellular, encoded by ABCB1. Our studies indicate that several sex-steroid hormones are substrates for P-gp-mediated transport and are also able to induce P-gp expression at both the protein and mRNA level in vitro. Stimulation of P-gp ATPase catalytic activity by steroid hormones was also observed, suggesting physical interactions and identifying a need for further investigations to understand the in vivo effects of endogenous and synthetic steroid hormones on the expression and function of P-gp.
- Androsterone 3-Glucosiduronic Acid [cytoplasm] + ATP [cytoplasm] + H2O [cytoplasm] → ADP [cytoplasm] + Androsterone 3-Glucosiduronic Acid [extracellular] + H+ [cytoplasm] + Orthophosphate [cytoplasm]. Glucuronidated compound transport (EC 3.2.1.1), encoded by ABCC1. for MDR transport mechanism NJ
- Androsterone [extracellular] ⇌ Androsterone [cytoplasm]. Androsterone transport, no gene assigned. PMID 12770731. specific mechanism not known, proton dependence for trans-mit transport has been suggested, however directionality and stoichiometry has not yet been elucidated. see PMID: 12770731 and others NJ
- Anthranilate [extracellular] ⇌ Anthranilate [cytoplasm]. Transport of anthranilate, no gene assigned.
- Antipyrine [extracellular] ⇌ Antipyrine [cytoplasm]. Xenobiotic transport, no gene assigned. unknown mechanism, related cyp P450 metabolism reactions NJ
- Alpha-Pinene Oxide [extracellular] ⇌ Alpha-Pinene Oxide [cytoplasm]. Xenobiotic transport, no gene assigned. unknown mechanism, xenobiotic transport (original and metabolized) NJ
- (+)-Alpha-Pinene [extracellular] ⇌ (+)-Alpha-Pinene [cytoplasm]. Xenobiotic transport, no gene assigned. unknown mechanism, xenobiotic transport (original and metabolized) NJ
- Aquacob(III)Alamin [extracellular] → Aquacob(III)Alamin [cytoplasm]. Aquacob(III)alamin uptake, no gene assigned. IT Cobalamin is normally bound to a transcobalami (I-III). Uptake is normally via endocytoces (via lysosome). It is thought that the accobal is release from lysosome in unbounded form but references  are contradictory.
- L-Arabinose [extracellular] ⇌ L-Arabinose [cytoplasm]. L arabinoase extracellular transport, no gene assigned.
- D-Arginine [extracellular] ⇌ D-Arginine [cytoplasm]. Transport of D-Arginine, Extracellular, no gene assigned. no evidence found for specific transporter
- Arginyl-Alanyl-Alanine [extracellular] + H+ [extracellular] ⇌ Arginyl-Alanyl-Alanine [cytoplasm] + H+ [cytoplasm]. Transport of ArgAlaAla, Extracellular, encoded by SLC15A1 or SLC15A2.
- Arginyl-Alanine-Phenylalanine [extracellular] + H+ [extracellular] ⇌ Arginyl-Alanine-Phenylalanine [cytoplasm] + H+ [cytoplasm]. Transport of ArgAlaPhe, Extracellular, encoded by SLC15A1 or SLC15A2.
- Arginyl-Alanyl-Threonine [extracellular] + H+ [extracellular] ⇌ Arginyl-Alanyl-Threonine [cytoplasm] + H+ [cytoplasm]. Transport of ArgAlaThr, Extracellular, encoded by SLC15A1 or SLC15A2.
- Arginyl-Arginyl-Lysine [extracellular] + H+ [extracellular] ⇌ Arginyl-Arginyl-Lysine [cytoplasm] + H+ [cytoplasm]. Transport of ArgArgLys, Extracellular, encoded by SLC15A1 or SLC15A2.
- Arginyl-Arginyl-Metheonine [extracellular] + H+ [extracellular] ⇌ Arginyl-Arginyl-Metheonine [cytoplasm] + H+ [cytoplasm]. Transport of ArgArgMet, Extracellular, encoded by SLC15A1 or SLC15A2.
- Arginyl-Arginine [extracellular] + H+ [extracellular] ⇌ Arginyl-Arginine [cytoplasm] + H+ [cytoplasm]. Transport of ArgArg, Extracellular, encoded by SLC15A1 or SLC15A2.
- Arginyl-Cystinyl-Glycine [extracellular] + H+ [extracellular] ⇌ Arginyl-Cystinyl-Glycine [cytoplasm] + H+ [cytoplasm]. Transport of ArgCysGly, Extracellular, encoded by SLC15A1 or SLC15A2.
- Arginyl-Cystinyl-Serine [extracellular] + H+ [extracellular] ⇌ Arginyl-Cystinyl-Serine [cytoplasm] + H+ [cytoplasm]. Transport of ArgCysSer, Extracellular, encoded by SLC15A1 or SLC15A2.
- Arginyl-Glutamyl-Glutamate [extracellular] + H+ [extracellular] ⇌ Arginyl-Glutamyl-Glutamate [cytoplasm] + H+ [cytoplasm]. Transport of ArgGluGlu, Extracellular, encoded by SLC15A1 or SLC15A2.
- Arginyl-Glutamyl-Proline [extracellular] + H+ [extracellular] ⇌ Arginyl-Glutamyl-Proline [cytoplasm] + H+ [cytoplasm]. Transport of ArgGluPro, Extracellular, encoded by SLC15A1 or SLC15A2.
- Arginyl-Glycyl-Glycine [extracellular] + H+ [extracellular] ⇌ Arginyl-Glycyl-Glycine [cytoplasm] + H+ [cytoplasm]. Transport of ArgGlyGly, Extracellular, encoded by SLC15A1 or SLC15A2.
- Arginyl-Histidyl-Threonine [extracellular] + H+ [extracellular] ⇌ Arginyl-Histidyl-Threonine [cytoplasm] + H+ [cytoplasm]. Transport of ArgHisThr, Extracellular, encoded by SLC15A1 or SLC15A2.
- Arginyl-Leucyl-Phenylalanine [extracellular] + H+ [extracellular] ⇌ Arginyl-Leucyl-Phenylalanine [cytoplasm] + H+ [cytoplasm]. Transport of ArgLeuPhe, Extracellular, encoded by SLC15A1 or SLC15A2.
- Arginyl-Lysyl-Aspartate [extracellular] + H+ [extracellular] ⇌ Arginyl-Lysyl-Aspartate [cytoplasm] + H+ [cytoplasm]. Transport of ArgLysAsp, Extracellular, encoded by SLC15A1 or SLC15A2.
- Arginyl-Phenylalanine-Arginine [extracellular] + H+ [extracellular] ⇌ Arginyl-Phenylalanine-Arginine [cytoplasm] + H+ [cytoplasm]. Transport of ArgPheArg, Extracellular, encoded by SLC15A1 or SLC15A2.
- Arginyl-Prolyl-Methionine [extracellular] + H+ [extracellular] ⇌ Arginyl-Prolyl-Methionine [cytoplasm] + H+ [cytoplasm]. Transport of ArgProMet, Extracellular, encoded by SLC15A1 or SLC15A2.
- Arginyl-Prolyl-Threonine [extracellular] + H+ [extracellular] ⇌ Arginyl-Prolyl-Threonine [cytoplasm] + H+ [cytoplasm]. Transport of ArgProThr, Extracellular, encoded by SLC15A1 or SLC15A2.
- Arginyl-Seryl-Serine [extracellular] + H+ [extracellular] ⇌ Arginyl-Seryl-Serine [cytoplasm] + H+ [cytoplasm]. Transport of ArgSerSer, Extracellular, encoded by SLC15A1 or SLC15A2.
- L-Arginosuccinic Acid [cytoplasm] → L-Arginosuccinic Acid [extracellular]. Transport of L-Arginosuccinic Acid, no gene assigned.
- Argtyrval [extracellular] + H+ [extracellular] ⇌ Argtyrval [cytoplasm] + H+ [cytoplasm]. Transport of ArgtyrVal, Extracellular, encoded by SLC15A1 or SLC15A2.
- Arginyl-Valyl-Cysteine [extracellular] + H+ [extracellular] ⇌ Arginyl-Valyl-Cysteine [cytoplasm] + H+ [cytoplasm]. Transport of ArgValCys, Extracellular, encoded by SLC15A1 or SLC15A2.
- Arginyl-Valyl-Tryptophan [extracellular] + H+ [extracellular] ⇌ Arginyl-Valyl-Tryptophan [cytoplasm] + H+ [cytoplasm]. Transport of ArgValTrp, Extracellular, encoded by SLC15A1 or SLC15A2.
- L-Ascorbate [extracellular] + ATP [cytoplasm] + H2O [cytoplasm] + 2 Sodium [extracellular] → ADP [cytoplasm] + L-Ascorbate [cytoplasm] + H+ [cytoplasm] + 2 Sodium [cytoplasm] + Orthophosphate [cytoplasm]. Transport of L-Ascorbate by SVCT1 or SVCT2 transporter, encoded by SLC23A1 or SLC23A2. SVCT1 and SVCT2 differ in their tissue distribution, SVCT1 is more ubiquitously expressed, where as SVCT1 is confined to intestine, liver and kidney. The Na+ symport transport is energized by Na+/K+ ATPase, therefore its a secondary active transport ( G.F.M. Ball (2006) Vitamins their role in the human body, Blackwell publishing, chapter 19, page 395-398). Vitamin C is absorbed only in ascorbate form, can be oxidized into dehydroascorbate, and can then enter the blood stream (Sareen S. Gropper, Jack L. Smith, James L. Groff (2009) Advanced nutrition and human metabolism, Wadsworth cengage lear
- L-Ascorbate [extracellular] ⇌ L-Ascorbate [cytoplasm]. L-ascorbate transport via facilitated diffusion, no gene assigned.
- L-Ascorbate [extracellular] + Sodium [extracellular] ⇌ L-Ascorbate [cytoplasm] + Sodium [cytoplasm]. L-ascorbate transport via proton symport, encoded by SLC23A2 or SLC23A1.
- Asparaginyl-Asparaginyl-Arginine [extracellular] + H+ [extracellular] ⇌ Asparaginyl-Asparaginyl-Arginine [cytoplasm] + H+ [cytoplasm]. Transport of AsnAsnArg, Extracellular, encoded by SLC15A1 or SLC15A2.
- Asparaginyl-Cysteinyl-Cysteine [extracellular] + H+ [extracellular] ⇌ Asparaginyl-Cysteinyl-Cysteine [cytoplasm] + H+ [cytoplasm]. Transport of AsnCysCys, Extracellular, encoded by SLC15A1 or SLC15A2.
- Asparaginyl-Methionyl-Proline [extracellular] + H+ [extracellular] ⇌ Asparaginyl-Methionyl-Proline [cytoplasm] + H+ [cytoplasm]. Transport of AsnMetPro, Extracellular, encoded by SLC15A1 or SLC15A2.
- Asparaginyl-Phenylalanyl-Aspartate [extracellular] + H+ [extracellular] ⇌ Asparaginyl-Phenylalanyl-Aspartate [cytoplasm] + H+ [cytoplasm]. Transport of AsnPheAsp, Extracellular, encoded by SLC15A1 or SLC15A2.
- Asparaginyl-Phenylalanyl-Cysteine [extracellular] + H+ [extracellular] ⇌ Asparaginyl-Phenylalanyl-Cysteine [cytoplasm] + H+ [cytoplasm]. Transport of AsnPheCys, Extracellular, encoded by SLC15A1 or SLC15A2.
- L-Asparagine [extracellular] + Sodium [extracellular] → L-Asparagine [cytoplasm] + Sodium [cytoplasm]. L-asparagine transport in via sodium symport, encoded by SLC38A1 or SLC6A14 or SLC38A2 or SLC38A4 or ((SLC6A19) and (CLTRN)) or ((SLC6A19) and (ACE2)).
- Asparaginyl-Tyrosyl-Glycine [extracellular] + H+ [extracellular] ⇌ Asparaginyl-Tyrosyl-Glycine [cytoplasm] + H+ [cytoplasm]. Transport of AsntyrGly, Extracellular, encoded by SLC15A1 or SLC15A2.
- Asparaginyl-Tyrosyl-Phenylalanine [extracellular] + H+ [extracellular] ⇌ Asparaginyl-Tyrosyl-Phenylalanine [cytoplasm] + H+ [cytoplasm]. Transport of AsntyrPhe, Extracellular, encoded by SLC15A1 or SLC15A2.
- Asparaginyl-Tyrosyl-Threonine [extracellular] + H+ [extracellular] ⇌ Asparaginyl-Tyrosyl-Threonine [cytoplasm] + H+ [cytoplasm]. Transport of AsntyrThr, Extracellular, encoded by SLC15A1 or SLC15A2.
- Asparaginyl-Alanyl-Arginine [extracellular] + H+ [extracellular] ⇌ Asparaginyl-Alanyl-Arginine [cytoplasm] + H+ [cytoplasm]. Transport of AspAlaArg, Extracellular, encoded by SLC15A1 or SLC15A2.
- Aspartyl-Asparaginyl-Glutamate [extracellular] + H+ [extracellular] ⇌ Aspartyl-Asparaginyl-Glutamate [cytoplasm] + H+ [cytoplasm]. Transport of AspAsnGlu, Extracellular, encoded by SLC15A1 or SLC15A2.
- Aspartyl-Glutamyl-Proline [extracellular] + H+ [extracellular] ⇌ Aspartyl-Glutamyl-Proline [cytoplasm] + H+ [cytoplasm]. Transport of AspGluPro, Extracellular, encoded by SLC15A1 or SLC15A2.
- Aspartyl-Glutamate [extracellular] + H+ [extracellular] ⇌ Aspartyl-Glutamate [cytoplasm] + H+ [cytoplasm]. Transport of AspGlu, Extracellular, encoded by SLC15A1 or SLC15A2.
- Aspartyl-Glutamyl-Tryptophan [extracellular] + H+ [extracellular] ⇌ Aspartyl-Glutamyl-Tryptophan [cytoplasm] + H+ [cytoplasm]. Transport of AspGluTrp, Extracellular, encoded by SLC15A1 or SLC15A2.
- Aspartyl-Histidyl-Cysteine [extracellular] + H+ [extracellular] ⇌ Aspartyl-Histidyl-Cysteine [cytoplasm] + H+ [cytoplasm]. Transport of AspHisCys, Extracellular, encoded by SLC15A1 or SLC15A2.
- Aspartyl-Histidyl-Proline [extracellular] + H+ [extracellular] ⇌ Aspartyl-Histidyl-Proline [cytoplasm] + H+ [cytoplasm]. Transport of AspHisPro, Extracellular, encoded by SLC15A1 or SLC15A2.
- Aspartyl-Lysyl-Glutamate [extracellular] + H+ [extracellular] ⇌ Aspartyl-Lysyl-Glutamate [cytoplasm] + H+ [cytoplasm]. Transport of AspLysGlu, Extracellular, encoded by SLC15A1 or SLC15A2.
- Aspartyl-Lysyl-Histidine [extracellular] + H+ [extracellular] ⇌ Aspartyl-Lysyl-Histidine [cytoplasm] + H+ [cytoplasm]. Transport of AspLysHis, Extracellular, encoded by SLC15A1 or SLC15A2.
- Aspartyl-Methionyl-Aspartate [extracellular] + H+ [extracellular] ⇌ Aspartyl-Methionyl-Aspartate [cytoplasm] + H+ [cytoplasm]. Transport of AspMetAsp, Extracellular, encoded by SLC15A1 or SLC15A2.
- Aspartyl-Prolyl-Lysine [extracellular] + H+ [extracellular] ⇌ Aspartyl-Prolyl-Lysine [cytoplasm] + H+ [cytoplasm]. Transport of AspProLys, Extracellular, encoded by SLC15A1 or SLC15A2.
- Aspartyl-Valyl-Asparagine [extracellular] + H+ [extracellular] ⇌ Aspartyl-Valyl-Asparagine [cytoplasm] + H+ [cytoplasm]. Transport of AspValAsn, Extracellular, encoded by SLC15A1 or SLC15A2.
- Alpha-Tocotrienol [extracellular] → Alpha-Tocotrienol [cytoplasm]. Alpha-tocotrienol (Vit. E) transport (EC 3.6.3.14), no gene assigned.
- N-Benzoylglycinate [cytoplasm] ⇌ N-Benzoylglycinate [extracellular]. Transport of Hippurate (Benzoylglycine), Extracellular, no gene assigned.
- ATP [cytoplasm] + Bis(Beta-Glucosyluronate)Bilirubin [cytoplasm] + H2O [cytoplasm] → ADP [cytoplasm] + Bis(Beta-Glucosyluronate)Bilirubin [extracellular] + H+ [cytoplasm] + Orthophosphate [cytoplasm]. Bilirubin beta-diglucuronide transport MDR, encoded by ABCC1 or ABCC2 or ABCC3.
- Biliverdin [cytoplasm] + Sodium [cytoplasm] ⇌ Biliverdin [extracellular] + Sodium [extracellular]. Transport of Biliverdin, no gene assigned. no evidence for such reaction, similar transport as bilirubin is assumed.
- Beta-Tocopherol [extracellular] → Beta-Tocopherol [cytoplasm]. Beta-Tocopherol (Vit. E) transport, no gene assigned.
- Benzoate [extracellular] ⇌ Benzoate [cytoplasm]. Benzoate transport (diffusion), no gene assigned.
- (S)-2-Aminobutanoate [cytoplasm] ⇌ (S)-2-Aminobutanoate [extracellular]. (S)-2-Aminobutanoate, no gene assigned. no evidence for such reaction,diffusion is assumed.
- N-Acetylmethionine [cytoplasm] + Sodium [cytoplasm] ⇌ N-Acetylmethionine [extracellular] + Sodium [extracellular]. Transport of N-Acetylmethionine, Extracellular, encoded by SLC13A3. Transport of N-acetylaspartate via murine sodium/dicarboxylate cotransporter NaDC3 and expression of this transporter and aspartoacylase II in ocular tissues in mouse.
- 5Alpha-Pregnane-3,20-Dione [cytoplasm] + ATP [cytoplasm] + H2O [cytoplasm] → 5Alpha-Pregnane-3,20-Dione [extracellular] + ADP [cytoplasm] + H+ [cytoplasm] + Orthophosphate [cytoplasm]. Transport of 5Alpha-Pregnane-3, 20-Dione, Extracellular, encoded by ABCB1. Our studies indicate that several sex-steroid hormones are substrates for P-gp-mediated transport and are also able to induce P-gp expression at both the protein and mRNA level in vitro. Stimulation of P-gp ATPase catalytic activity by steroid hormones was also observed, suggesting physical interactions and identifying a need for further investigations to understand the in vivo effects of endogenous and synthetic steroid hormones on the expression and function of P-gp.
- Lithocholate [cytoplasm] + ATP [cytoplasm] + H2O [cytoplasm] → Lithocholate [extracellular] + ADP [cytoplasm] + H+ [cytoplasm] + Orthophosphate [cytoplasm]. Transport of Lithocholate, Active Transport (EC 6.3.2.11), encoded by ABCB11 or ABCC3 or ABCC11.
- Lithocholate [cytoplasm] + Sodium [cytoplasm] ⇌ Lithocholate [extracellular] + Sodium [extracellular]. Transport of Lithocholate, Sodium Symport, encoded by SLC10A1.
- ATP [cytoplasm] + Deoxycholate [cytoplasm] + H2O [cytoplasm] → ADP [cytoplasm] + Deoxycholate [extracellular] + H+ [cytoplasm] + Orthophosphate [cytoplasm]. Transport of Deoxycholate, encoded by ABCB11 or ABCC3 or ABCC11. ABC transport for bile acids
- 13-L-Hydroperoxylinoleic Acid [cytoplasm] + ATP [cytoplasm] + H2O [cytoplasm] → 13-L-Hydroperoxylinoleic Acid [extracellular] + ADP [cytoplasm] + H+ [cytoplasm] + Orthophosphate [cytoplasm]. Transport of 13(S)-HPODE, Active, no gene assigned. Energy required for efflux of long chain fatty acids. We surmised that E. coli already possesses the ability to secrete FFA via native drug efflux pumps or other transport machinery and sought to identify the genes responsible in this study such that they could be overexpressed to allow improved production of FFA.
- 13-L-Hydroperoxylinoleic Acid [cytoplasm] ⇌ 13-L-Hydroperoxylinoleic Acid [extracellular]. Transport of 13(S)-HPODE, Diffusion, no gene assigned. no evidence for such reaction,diffusion is assumed.
- 5-Hydroxyeicosatetraenoate [cytoplasm] + ATP [cytoplasm] + H2O [cytoplasm] → 5-Hydroxyeicosatetraenoate [extracellular] + ADP [cytoplasm] + H+ [cytoplasm] + Orthophosphate [cytoplasm]. Transport of 5(S)-HETE, Active Transport, no gene assigned. Energy required for efflux of long chain fatty acids. We surmised that E. coli already possesses the ability to secrete FFA via native drug efflux pumps or other transport machinery and sought to identify the genes responsible in this study such that they could be overexpressed to allow improved production of FFA.
- 5-Hydroxyeicosatetraenoate [cytoplasm] ⇌ 5-Hydroxyeicosatetraenoate [extracellular]. Transport of 5(S)-HETE, Diffusion, no gene assigned. no evidence for such reaction,diffusion is assumed.
- 2-Hydroxyestrone [cytoplasm] + ATP [cytoplasm] + H2O [cytoplasm] → 2-Hydroxyestrone [extracellular] + ADP [cytoplasm] + H+ [cytoplasm] + Orthophosphate [cytoplasm]. Transport of 2-Hydroxyestrone, Extracellular, no gene assigned. Our studies indicate that several sex-steroid hormones are substrates for P-gp-mediated transport and are also able to induce P-gp expression at both the protein and mRNA level in vitro. Stimulation of P-gp ATPase catalytic activity by steroid hormones was also observed, suggesting physical interactions and identifying a need for further investigations to understand the in vivo effects of endogenous and synthetic steroid hormones on the expression and function of P-gp. Transport mechsniam similar to estrone-sulphate is assumed.
- 2-Methoxyestrone [cytoplasm] + ATP [cytoplasm] + H2O [cytoplasm] → 2-Methoxyestrone [extracellular] + ADP [cytoplasm] + H+ [cytoplasm] + Orthophosphate [cytoplasm]. Transport of 2-Methoxyestrone, Extracellular, encoded by ABCB1. Our studies indicate that several sex-steroid hormones are substrates for P-gp-mediated transport and are also able to induce P-gp expression at both the protein and mRNA level in vitro. Stimulation of P-gp ATPase catalytic activity by steroid hormones was also observed, suggesting physical interactions and identifying a need for further investigations to understand the in vivo effects of endogenous and synthetic steroid hormones on the expression and function of P-gp.
- 16Alpha-Hydroxyestrone [cytoplasm] ⇌ 16Alpha-Hydroxyestrone [extracellular]. Transport of 16Alpha-Hydroxyestrone, no gene assigned. curation of Harvey. Addition of new rxns to Recon for enabling accurate whole-body physiology. Genes/proteins for the metabolic reactions occurance in the respective organ come from Human proteome data by Kim et al. Corresponding metabolites needed to be mentioned with transport reactions.

Subsystem: Transport, extracellular